One subsystem of EMBL GEMs Gracilibacillus timonensis Marseille P2481, a genome-scale metabolic model of Gracilibacillus timonensis Marseille P2481: 82 reactions and 83 genes.
The model file names no subsystems; reactions are grouped by the subsystem or pathway that their identifiers have in BiGG, VMH, KEGG or MetaCyc, so a group may be only a fragment of its pathway.

1. 4-Hydroxy-L-threonine kinase, EC 2.7.1
   4-Hydroxy-L-threonine + ATP → ADP + H+ + O-Phospho-4-hydroxy-L-threonine  (cytosol)

2. O-Phospho-4-hydroxy-L-threonine:2-oxoglutarate aminotransferase, EC 2.6.1.52
   L-Glutamate + 2-Oxo-3-hydroxy-4-phosphobutanoate ⇌ 2-Oxoglutarate + O-Phospho-4-hydroxy-L-threonine  (cytosol)
   Genes: WP_066189810.1

3. 4-amino-4-deoxychorismate synthase, EC 2.6.1.85
   Chorismate + L-Glutamine → 4-amino-4-deoxychorismate + L-Glutamate  (cytosol)
   Genes: WP_066192476.1

4. 4-aminobenzoate synthase, EC 4.1.3.38
   4-amino-4-deoxychorismate → 4-Aminobenzoate + H+ + Pyruvate  (cytosol)
   Genes: WP_066192476.1 or WP_078060151.1

5. 1-deoxy-D-xylulose 5-phosphate synthase, EC 2.2.1.7
   Glyceraldehyde 3-phosphate + H+ + Pyruvate → CO2 + 1-deoxy-D-xylulose 5-phosphate  (cytosol)
   Genes: WP_066193047.1

6. 1-deoxy-D-xylulose reductoisomerase, EC 1.1.1.267
   1-deoxy-D-xylulose 5-phosphate + H+ + NADPH → 2-C-methyl-D-erythritol 4-phosphate + NADP+  (cytosol)
   Genes: WP_066193769.1

7. 2-C-methyl-D-erythritol 4-phosphate cytidylyltransferase, EC 2.7.7.60
   2-C-methyl-D-erythritol 4-phosphate + CTP + H+ → 4-(cytidine 5'-diphospho)-2-C-methyl-D-erythritol + Diphosphate  (cytosol)
   Genes: WP_066189131.1

8. 4-(cytidine 5'-diphospho)-2-C-methyl-D-erythritol kinase, EC 2.7.1.148
   4-(cytidine 5'-diphospho)-2-C-methyl-D-erythritol + ATP → 2-phospho-4-(cytidine 5'-diphospho)-2-C-methyl-D-erythritol + ADP + H+  (cytosol)
   Genes: WP_066185706.1

9. 2-C-methyl-D-erythritol 2,4-cyclodiphosphate synthase, EC 4.6.1.12
   2-phospho-4-(cytidine 5'-diphospho)-2-C-methyl-D-erythritol → 2-C-methyl-D-erythritol 2,4-cyclodiphosphate + CMP  (cytosol)
   Genes: WP_066189134.1

10. 2C-methyl-D-erythritol 2,4 cyclodiphosphate dehydratase
   2-C-methyl-D-erythritol 2,4-cyclodiphosphate + NADH → 1-hydroxy-2-methyl-2-(E)-butenyl 4-diphosphate + H2O + NAD+  (cytosol)
   Genes: WP_066192947.1

11. 1-hydroxy-2-methyl-2-(E)-butenyl 4-diphosphate reductase (dmpp), EC 1.17.1.2
   H+ + 1-hydroxy-2-methyl-2-(E)-butenyl 4-diphosphate + NADH → Dimethylallyl diphosphate + H2O + NAD+  (cytosol)
   Genes: WP_066192937.1 or WP_066193171.1

12. Dimethylallyltranstransferase, EC 2.5.1.1
   Dimethylallyl diphosphate + Isopentenyl diphosphate → Geranyl diphosphate + Diphosphate  (cytosol)
   Genes: WP_066193043.1

13. Geranyltranstransferase, EC 2.5.1.10
   Geranyl diphosphate + Isopentenyl diphosphate → Farnesyl diphosphate + Diphosphate  (cytosol)
   Genes: WP_066193043.1

14. Octaprenyl pyrophosphate synthase, EC 2.5.1.90
   Farnesyl diphosphate + 5 Isopentenyl diphosphate → All-trans-Octaprenyl diphosphate + 5 Diphosphate  (cytosol)

15. 1,4-dihydroxy-2-naphthoate octaprenyltransferase
   1,4-Dihydroxy-2-naphthoate + All-trans-Octaprenyl diphosphate → 2-Demethylmenaquinone 8 + CO2 + H+ + Diphosphate  (cytosol)
   Genes: WP_066191996.1

16. Undecaprenyl diphosphate synthase, EC 2.5.1, 2.5.1.31, 2.5.1.
   Farnesyl diphosphate + 8 Isopentenyl diphosphate → 8 Diphosphate + Undecaprenyl diphosphate  (cytosol)
   Genes: WP_078059900.1

17. 1-hydroxy-2-methyl-2-(E)-butenyl 4-diphosphate reductase (ipdp), EC 1.17.1.2
   H+ + 1-hydroxy-2-methyl-2-(E)-butenyl 4-diphosphate + NADH → H2O + Isopentenyl diphosphate + NAD+  (cytosol)
   Genes: WP_066192937.1 or WP_066193171.1

18. Thiazole phosphate synthesis
   ATP + Dehydroglycine + 1-deoxy-D-xylulose 5-phosphate + H+ + IscS with bound sulfur + NADPH → 4-Methyl-5-(2-phosphoethyl)-thiazole + AMP + CO2 + 2 H2O + IscS sulfur acceptor protein + NADP+ + Diphosphate  (cytosol)
   Genes: WP_066192717.1 and WP_066192725.1 and WP_066194323.1 and WP_066196411.1

19. Thiamine-phosphate diphosphorylase, EC 2.5.1.3
   2-Methyl-4-amino-5-hydroxymethylpyrimidine diphosphate + 4-Methyl-5-(2-phosphoethyl)-thiazole + H+ → Diphosphate + Thiamin monophosphate  (cytosol)
   Genes: WP_066187624.1

20. Thiamine-phosphate kinase, EC 2.7.4.16
   ATP + Thiamin monophosphate → ADP + Thiamine diphosphate  (cytosol)
   Genes: WP_066191351.1

21. Thiamin pyrophosphatase, EC 3.6.1.15
   H2O + Thiamine diphosphate → H+ + Phosphate + Thiamin monophosphate  (cytosol)
   Genes: WP_066192698.1

22. Acidphosphatase, EC 3.1.3.2
   2 H2O + Thiamine diphosphate → H+ + 2 Phosphate + Thiamin  (cytosol)

23. ISC Cysteine desulfuration
   L-Cysteine + IscS sulfur acceptor protein → L-Alanine + IscS with bound sulfur  (cytosol)
   Genes: WP_066194323.1

24. Alanine transaminase
   L-Alanine + Pyridoxal 5'-phosphate → Pyridoxamine 5'-phosphate + Pyruvate  (cytosol)

25. Pyridoxamine 5'-phosphate oxidase, EC 1.4.3.5
   H2O + O2 + Pyridoxamine 5'-phosphate → Hydrogen peroxide + Ammonium + Pyridoxal 5'-phosphate  (cytosol)
   Genes: WP_066187464.1

26. Dihydrofolate synthase, EC 6.3.2.17
   ATP + Dihydropteroate + L-Glutamate → ADP + 7,8-Dihydrofolate + H+ + Phosphate  (cytosol)
   Genes: WP_078060159.1

27. Dihydrofolate reductase, EC 1.5.1.3
   7,8-Dihydrofolate + H+ + NADPH ⇌ NADP+ + 5,6,7,8-Tetrahydrofolate  (cytosol)
   Genes: WP_066193316.1

28. Glutamyl-tRNA synthetase, EC 6.1.1.24
   ATP + L-Glutamate + TRNA (Glu) → AMP + L-Glutamyl-tRNA(Glu) + Diphosphate  (cytosol)
   Genes: WP_066189137.1

29. Glutamyl-tRNA reductase, EC 1.2.1.70
   L-Glutamyl-tRNA(Glu) + H+ + NADPH → L-Glutamate 1-semialdehyde + NADP+ + TRNA (Glu)  (cytosol)
   Genes: WP_066194468.1

30. Glutamate-1-semialdehyde aminotransferase, EC 5.4.3.8
   L-Glutamate 1-semialdehyde ⇌ 5-Amino-4-oxopentanoate  (cytosol)
   Genes: WP_066185798.1 or WP_066194457.1

31. Porphobilinogen synthase, EC 4.2.1.24
   2 5-Amino-4-oxopentanoate → H+ + 2 H2O + Porphobilinogen  (cytosol)
   Genes: WP_066194460.1

32. Hydroxymethylbilane synthase, EC 4.3.1.8
   H2O + 4 Porphobilinogen → Hydroxymethylbilane + 4 Ammonium  (cytosol)
   Genes: WP_066194465.1

33. Uroporphyrinogen-III synthase, EC 4.2.1.75
   Hydroxymethylbilane → H2O + Uroporphyrinogen III  (cytosol)
   Genes: WP_066194462.1

34. Uroporphyrinogen methyltransferase, EC 2.1.1.107
   2 S-Adenosyl-L-methionine + Uroporphyrinogen III → 2 S-Adenosyl-L-homocysteine + Dihydrosirohydrochlorin + H+  (cytosol)
   Genes: WP_066185734.1

35. Sirohydrochlorin dehydrogenase (NAD), EC 1.3.1.76
   Dihydrosirohydrochlorin + NAD+ → H+ + NADH + Sirohydrochlorin  (cytosol)
   Genes: WP_066185734.1 or WP_066192663.1

36. Sirohydrochlorin ferrochelatase, EC 4.99.1.4
   Fe2+ + Sirohydrochlorin → 3 H+ + Siroheme  (cytosol)
   Genes: WP_066185734.1 or WP_066192663.1

37. Uroporphyrinogen decarboxylase (uroporphyrinogen III), EC 4.1.1.37
   4 H+ + Uroporphyrinogen III → 4 CO2 + Coproporphyrinogen III  (cytosol)
   Genes: WP_066191944.1

38. Coproporphyrinogen oxidase (O2 required), EC 1.3.3.3
   Coproporphyrinogen III + 2 H+ + O2 → 2 CO2 + 2 H2O + Protoporphyrinogen IX  (cytosol)
   Genes: WP_066194179.1

39. Protoporphyrinogen oxidase (aerobic), EC 1.3.3.4
   1.5 O2 + Protoporphyrinogen IX → 3 H2O + Protoporphyrin  (cytosol)
   Genes: WP_066189010.1 or WP_066191948.1

40. Ferrochelatase, EC 4.99.1.1
   Fe2+ + Protoporphyrin → 2 H+ + Protoheme  (cytosol)

41. S-adenosylmethione:2-demthylmenaquinole methyltransferase (menaquinone 8), EC 2.1.1.163
   2-Demethylmenaquinol 8 + S-Adenosyl-L-methionine → S-Adenosyl-L-homocysteine + H+ + Menaquinol 8  (cytosol)
   Genes: WP_066188749.1

42. 5-amino-6-(5-phosphoribosylamino)uracil reductase, EC 1.1.1.193
   5-Amino-6-(5'-phosphoribosylamino)uracil + H+ + NADPH → 5-Amino-6-(5'-phosphoribitylamino)uracil + NADP+  (cytosol)
   Genes: WP_066187548.1 or (WP_066187537.1 and WP_066187543.1)

43. Pyrimidine phosphatase, EC 3.1.3.-
   5-Amino-6-(5'-phosphoribitylamino)uracil + H2O → 4-(1-D-Ribitylamino)-5-aminouracil + Phosphate  (cytosol)
   Genes: WP_066187537.1 and WP_066187543.1

44. Riboflavin synthase, EC 2.5.1.78
   4-(1-D-Ribitylamino)-5-aminouracil + 3,4-dihydroxy-2-butanone 4-phosphate → 6,7-Dimethyl-8-(1-D-ribityl)lumazine + 2 H2O + Phosphate  (cytosol)
   Genes: WP_066187537.1 or WP_066187543.1 or (WP_066187537.1 and WP_066187543.1)

45. Riboflavin synthase, EC 2.5.1.9
   2 6,7-Dimethyl-8-(1-D-ribityl)lumazine → 4-(1-D-Ribitylamino)-5-aminouracil + Riboflavin  (cytosol)
   Genes: WP_066187537.1 or (WP_066187537.1 and WP_066187543.1)

46. Riboflavin kinase, EC 2.7.1.26
   ATP + Riboflavin → ADP + FMN + H+  (cytosol)
   Genes: WP_078060234.1

47. FMN adenylyltransferase, EC 2.7.7.2
   ATP + FMN + H+ → FAD + Diphosphate  (cytosol)
   Genes: WP_078060234.1

48. FMN reductase, EC 1.5.1.42
   FMN + H+ + NADH → Reduced FMN + NAD+  (cytosol)
   Genes: WP_066186552.1 or WP_066190100.1 or WP_078059904.1

49. FMN reductase, EC 1.5.1.39
   FMN + H+ + NADPH → Reduced FMN + NADP+  (cytosol)
   Genes: WP_066186552.1 or WP_066190100.1

50. Aspartate 1-decarboxylase, EC 4.1.1.15
   L-Aspartate + H+ → Beta-Alanine + CO2  (cytosol)
   Genes: WP_066193247.1

51. Pantothenate synthase, EC 6.3.2.1
   Beta-Alanine + ATP + (R)-Pantoate → AMP + H+ + (R)-Pantothenate + Diphosphate  (cytosol)
   Genes: WP_066196488.1

52. Pantothenate kinase, EC 2.7.1.33
   ATP + (R)-Pantothenate → D-4'-Phosphopantothenate + ADP + H+  (cytosol)
   Genes: WP_066185589.1

53. Phosphopantothenate-cysteine ligase, EC 6.3.2.5
   D-4'-Phosphopantothenate + CTP + L-Cysteine → N-((R)-4-Phosphopantothenoyl)-L-cysteine + CMP + H+ + Diphosphate  (cytosol)
   Genes: WP_066194037.1

54. Phosphopantothenoylcysteine decarboxylase, EC 4.1.1.36
   N-((R)-4-Phosphopantothenoyl)-L-cysteine + H+ → CO2 + Pantetheine 4'-phosphate  (cytosol)
   Genes: WP_066194037.1

55. Pantetheine-phosphate adenylyltransferase, EC 2.7.7.3
   ATP + H+ + Pantetheine 4'-phosphate → Dephospho-CoA + Diphosphate  (cytosol)
   Genes: WP_066192834.1

56. Dephospho-CoA kinase, EC 2.7.1.24
   ATP + Dephospho-CoA → ADP + CoA + H+  (cytosol)
   Genes: WP_066194703.1

57. 3,4-Dihydroxy-2-butanone-4-phosphate synthase, EC 4.1.99.12
   D-Ribulose 5-phosphate → 3,4-dihydroxy-2-butanone 4-phosphate + Formate + H+  (cytosol)
   Genes: WP_066187539.1

58. Erythrose 4-phosphate dehydrogenase, EC 1.2.1.72
   D-Erythrose 4-phosphate + H2O + NAD+ ⇌ 4-Phospho-D-erythronate + 2 H+ + NADH  (cytosol)

59. Erythronate 4-phosphate (4per) dehydrogenase, EC 1.1.1.290
   4-Phospho-D-erythronate + NAD+ ⇌ H+ + NADH + 2-Oxo-3-hydroxy-4-phosphobutanoate  (cytosol)
   Genes: WP_066191495.1

60. GTP cyclohydrolase I, EC 3.5.4.16
   GTP + H2O → 2-Amino-4-hydroxy-6-(erythro-1,2,3-trihydroxypropyl)dihydropteridine triphosphate + Formate + H+  (cytosol)
   Genes: WP_066193605.1

61. Dihydroneopterin triphosphate pyrophosphatase, EC 3.6.1.67
   2-Amino-4-hydroxy-6-(erythro-1,2,3-trihydroxypropyl)dihydropteridine triphosphate + H2O → Dihydroneopterin monophosphate + H+ + Diphosphate  (cytosol)
   Genes: WP_042533111.1 or WP_066186399.1 or WP_066188818.1 or WP_066192631.1 or WP_066193149.1

62. Dihydroneopterin monophosphate dephosphorylase, EC 3.6.1.-
   Dihydroneopterin monophosphate + H2O → Dihydroneopterin + Phosphate  (cytosol)
   Genes: WP_042533111.1 or WP_066191489.1 or WP_066193149.1

63. GTP diphosphokinase, EC 2.7.6.5
   ATP + GTP → AMP + Guanosine 3'-diphosphate 5'-triphosphate + H+  (cytosol)
   Genes: WP_066187118.1 or WP_066194341.1

64. Guanosine 3'-diphosphate 5'-triphosphate 3'-diphosphatase, EC 3.1.7.2
   Guanosine 3'-diphosphate 5'-triphosphate + H2O → GTP + Diphosphate  (cytosol)

65. Hydroxyethylthiazole kinase, EC 2.7.1.50
   4-Methyl-5-(2-hydroxyethyl)-thiazole + ATP → 4-Methyl-5-(2-phosphoethyl)-thiazole + ADP + H+  (cytosol)
   Genes: WP_066187627.1

66. Hydroxymethylpyrimidine kinase (ATP), EC 2.7.1.49
   4-Amino-5-hydroxymethyl-2-methylpyrimidine + ATP → 4-Amino-2-methyl-5-phosphomethylpyrimidine + ADP + H+  (cytosol)
   Genes: WP_066187614.1

67. Phosphomethylpyrimidine kinase, EC 2.7.4.7
   4-Amino-2-methyl-5-phosphomethylpyrimidine + ATP → 2-Methyl-4-amino-5-hydroxymethylpyrimidine diphosphate + ADP  (cytosol)
   Genes: WP_066187614.1 or WP_066187630.1

68. 2-Methyl-4-amino-5-hydroxymethylpyrimidine diphosphatase
   2-Methyl-4-amino-5-hydroxymethylpyrimidine diphosphate + H2O → 4-Amino-2-methyl-5-phosphomethylpyrimidine + H+ + Phosphate  (cytosol)
   Genes: WP_066185894.1 or WP_066192698.1 or WP_066192770.1

69. Isochorismate synthase, EC 5.4.4.2
   Chorismate ⇌ Isochorismate  (cytosol)
   Genes: WP_066192619.1

70. 3-methyl-2-oxobutanoate hydroxymethyltransferase, EC 2.1.2.11
   3-Methyl-2-oxobutanoate + H2O + 5,10-Methylenetetrahydrofolate → 2-Dehydropantoate + 5,6,7,8-Tetrahydrofolate  (cytosol)
   Genes: WP_066193245.1

71. 2-dehydropantoate 2-reductase, EC 1.1.1.169
   2-Dehydropantoate + H+ + NADPH → NADP+ + (R)-Pantoate  (cytosol)
   Genes: WP_066186424.1 or WP_066192710.1

72. NAD diphosphatase, EC 3.6.1.9
   H2O + NAD+ → AMP + 2 H+ + NMN  (cytosol)
   Genes: WP_066186261.1

73. Nicotinamide-nucleotide adenylyltransferase, EC 2.7.7.18
   ATP + H+ + NMN → NAD+ + Diphosphate  (cytosol)
   Genes: WP_066194232.1

74. NAD kinase, EC 2.7.1.23
   ATP + NAD+ → ADP + H+ + NADP+  (cytosol)
   Genes: WP_066187119.1

75. NADP phosphatase, EC 3.1.3.-
   H2O + NADP+ → NAD+ + Phosphate  (cytosol)

76. NAD synthase (nh3), EC 6.3.1.5
   ATP + Deamino-NAD+ + Ammonium → AMP + H+ + NAD+ + Diphosphate  (cytosol)
   Genes: WP_066187828.1 or WP_066192017.1

77. Nicotinamidase, EC 3.5.1.19
   H2O + Nicotinamide → Nicotinate + Ammonium  (cytosol)
   Genes: WP_066187831.1 or WP_066190416.1 or WP_066195208.1

78. O-succinylbenzoate-CoA synthase, EC 4.2.1.113
   2-Succinyl-6-hydroxy-2,4-cyclohexadiene-1-carboxylate → H2O + O-Succinylbenzoate  (cytosol)
   Genes: WP_066188170.1

79. O-succinylbenzoate-CoA ligase, EC 6.2.1.26
   ATP + CoA + O-Succinylbenzoate → AMP + Diphosphate + O-Succinylbenzoyl-CoA  (cytosol)
   Genes: WP_066192625.1

80. Naphthoate synthase, EC 4.1.3.36
   O-Succinylbenzoyl-CoA → CoA + 1,4-Dihydroxy-2-naphthoate  (cytosol)
   Genes: WP_066192623.1

81. Tyrosine lyase, EC 4.1.99.19
   S-Adenosyl-L-methionine + NADPH + L-Tyrosine → P-Cresol + 5'-Deoxyadenosine + Dehydroglycine + H+ + L-Methionine + NADP+  (cytosol)
   Genes: WP_066192722.1

82. 5'-deoxyadenosine nuclosidase
   5'-Deoxyadenosine + H2O → 5'-deoxyribose + Adenine  (cytosol)

Subsystem: Cofactor and Prosthetic Group Biosynthesis